# De Novo Triacylglycerol Biosynthesis TG(18:1(11Z)/20:1(11Z)/20:1(11Z)) (SMP0090259, PW091279)

Organism: Rattus norvegicus
Category: Metabolic

## Summary
A triglyceride (TG, triacylglycerol, TAG, or triacylglyceride) is an ester derived from glycerol and three fatty acids. Triglycerides are the main constituents of body fat in humans and other animals, as well as vegetable fat. They are also present in the blood to enable the bidirectional transference of adipose fat and blood glucose from the liver, and are a major component of human skin oils (Wikipedia). De novo biosynthesis of triglycerides is also known as the phosphatidic acid pathway, and it is mainly associated with the liver and adipose tissue. All membrane-localized enzymes are coloured dark green in the image. First, dihydroxyacetone phosphate (or glycerone phosphate) from glycolysis is used by the cytosolic enzyme glycerol-3-phosphate dehydrogenase [NAD(+)] to synthesize sn-glycerol 3-phosphate. Second, the mitochondrial outer membrane enzyme glycerol-3-phosphate acyltransferase esterifies an acyl-group to the sn-1 position of sn-glycerol 3-phosphate to form 1-acyl-sn-glycerol 3-phosphate (lysophosphatidic acid or LPA). The next three steps are localized to the endoplasmic reticulum membrane. The enzyme 1-acyl-sn-glycerol-3-phosphate acyltransferase converts LPA into phosphatidic acid (1,2-diacyl-sn-glycerol 3-phosphate) by esterifying an acyl-group to the sn-2 position of the glycerol backbone. Next, magnesium-dependent phosphatidate phosphatase catalyzes the conversion of phosphatidic acid into diacylglycerol. Last, the enzyme diacylglycerol O-acyltransferase synthesizes triacylglycerol from diacylglycerol and a fatty acyl-CoA.

## Proteins
Glycerol-3-phosphate dehydrogenase [NAD(+)] (Gpd1l, D3ZAP9); Glycerol-3-phosphate acyltransferase 2, mitochondrial (Gpat2, D3ZI76); 1-acylglycerol-3-phosphate O-acyltransferase 1; Lipin 2; Diacylglycerol O-acyltransferase 1 (Dgat1, Q9ERM3)

## Metabolites
Coenzyme A; DG(18:1(11Z)/20:1(11Z)/0:0); Dihydroxyacetone phosphate; Glycerol 3-phosphate; Gondoyl-CoA; Hydrogen Ion; LPA(18:1(11Z)/0:0); NAD; NADH; PA(18:1(11Z)/20:1(11Z)); Phosphate; TG(18:1(11Z)/20:1(11Z)/20:1(11Z)); Water; cis-Vaccenoyl-CoA

## Steps
1. NADH + Dihydroxyacetone phosphate + Hydrogen Ion => NAD + Glycerol 3-phosphate; catalyst: Glycerol-3-phosphate dehydrogenase [NAD(+)], cytoplasmic (Gpd1l)
2. Glycerol 3-phosphate + cis-Vaccenoyl-CoA => Coenzyme A + LPA(18:1(11Z)/0:0); catalyst: Glycerol-3-phosphate acyltransferase 2, mitochondrial (Gpat2)
3. Transport: LPA(18:1(11Z)/0:0) [Mitochondrial Outer Membrane] => LPA(18:1(11Z)/0:0) [Endoplasmic Reticulum Membrane]
4. Gondoyl-CoA + LPA(18:1(11Z)/0:0) => Coenzyme A + PA(18:1(11Z)/20:1(11Z)); catalyst: 1-acylglycerol-3-phosphate O-acyltransferase 1
5. Water + PA(18:1(11Z)/20:1(11Z)) => DG(18:1(11Z)/20:1(11Z)/0:0) + Phosphate; catalyst: Lipin 2
6. DG(18:1(11Z)/20:1(11Z)/0:0) + Gondoyl-CoA => Coenzyme A + TG(18:1(11Z)/20:1(11Z)/20:1(11Z)); catalyst: Diacylglycerol O-acyltransferase (Dgat1)

## Linked pathways
Glycolysis via Dihydroxyacetone phosphate